A KEGG organism pathway
Organism: Limnohabitans sp. 103DPR2 (Prokaryotes > Bacteria > Betaproteobacteria > Limnohabitans)
Projected from a reference pathway through KEGG orthologs, so not all of it need apply to this organism.

## Interactions and regulation (reference wiring, genes placed by orthology)
Key: -> activation, -| inhibition, => induced expression, =| repressed expression, --- binding, -+- dissociation, ..> indirect effect, -/- lost interaction, ... state change.
yvqK -> Cob(II)alamin (binding/association)
Cobamide coenzyme -> scpA_3
Cobamide coenzyme --- L103DPR2_01581 [MMAA]
L103DPR2_01581 [MMAA] --- scpA_3

## Genes
yvqK (L103DPR2_00313): Cob(I)yrinic acid a,c-diamide adenosyltransferase [K00798; EC 2.5.1.17]
L103DPR2_01581: putative GTPase [K07588; EC 3.6.5.-]
scpA_3 (L103DPR2_01580): Methylmalonyl-CoA mutase [K01847; EC 5.4.99.2]
metH_1 (L103DPR2_00325): Methionine synthase [K00548; EC 2.1.1.13]
metH_2 (L103DPR2_00326): Methionine synthase [K00548; EC 2.1.1.13]

This pathway is Cobalamin transport and metabolism - Limnohabitans sp. 103DPR2.
KEGG pathway lim04980
Class: Organismal Systems > Digestive system
